One subsystem of CreolePotato (oquinterol/GEMs-Phureja-Creole), a genome-scale metabolic model of an organism or community that the file does not name: 32 reactions and 307 genes.
The model file names no subsystems; reactions are grouped by the subsystem or pathway that their identifiers have in BiGG, VMH, KEGG or MetaCyc, so a group may be only a fragment of its pathway.

1. 4-Hydroxycinnamyl aldehyde:NADP+ oxidoreductase (CoA-cinnamoylating), EC 1.2.1.44
   NADPH + H+ + 4-Coumaroyl-CoA <=> NADP + CoA + p-Coumaraldehyde  (cytosol)
   Genes: g100008.t1 or CCR1 [g100843.t1] or g120401.t1 or g121205.t1 or g137713.t1 or g44838.t1 or CCR2 [g47178.t1] or g98937.t1

2. 4-Coumaryl alcohol:NADP+ oxidoreductase, EC 1.1.1.195
   NADPH + H+ + p-Coumaraldehyde <=> NADP + p-Coumaryl alcohol  (cytosol)
   Genes: g100323.t1 or g100324.t1 or g100325.t1 or g116864.t1 or g121683.t1 or g121702.t1 or g124652.t1 or g124665.t1 or g157327.t1 or g157936.t1 or g175073.t1 or g175078.t1 or g175131.t1 or g175136.t1 or g175141.t1 or g175145.t1 or g175146.t1 or g175147.t1 or g175175.t1 or g175180.t1 or g175185.t1 or g175186.t1 or g175187.t1 or g175189.t1 or g175190.t1 or g175191.t1 or g175231.t1 or g175232.t1 or g175233.t1 or g175234.t1 or g175235.t1 or g175962.t1 or g175964.t1 or g175965.t1 or g175966.t1 or g175983.t1 or g175985.t1 or g175986.t1 or g175987.t1 or g176025.t1 or g176028.t1 or g176029.t1 or g176030.t1 or g176031.t1 or g189080.t1 or g24037.t1 or g27399.t1 or g27717.t1 or g29172.t1 or g29503.t1 or g31603.t1 or g31604.t1 or g31664.t1 or g31716.t1 or g31717.t1 or g31721.t1 or g31724.t1 or g31725.t1 or g31732.t1 or g31733.t1 or g31742.t1 or g31743.t1 or g31744.t1 or g31746.t1 or g31747.t1 or g31748.t1 or g31751.t1 or g31759.t1 or g31762.t1 or g31768.t1 or g31769.t1 or g31770.t1 or g31772.t1 or g31775.t1 or g31776.t1 or g31777.t1 or g31778.t1 or g32540.t1 or g32541.t1 or g32542.t1 or g32544.t1 or g32570.t1 or g34730.t1 or g42555.t1 or g42564.t1 or g42565.t1 or g46144.t1 or g61549.t1 or g61850.t1 or g68846.t1 or g72215.t1 or g75269.t1 or g86650.t1 or g87192.t1 or g99190.t1 or g99191.t1 or g99192.t1 or g99527.t1 or g99535.t1 or g99770.t1

3. 3,4-Dihydroxy-trans-cinnamate:CoA ligase (AMP-forming), EC 6.2.1.12
   ATP + CoA + Caffeate <=> PPi + AMP + H+ + Caffeoyl-CoA  (cytosol)
   Genes: 4CL1 [g100884.t1] or g102753.t1 or g105553.t1 or g133540.t1 or g135552.t1 or g137643.t1 or g152775.t1 or g187327.t1 or OPCL1 [g188543.t1] or 4CL1 [g189850.t1] or g33977.t1 or 4CL3 [g44857.t1] or 4CL1 [g47280.t1]

4. Caffeoyl-CoA:quinate O-(hydroxycinnamoyl)transferase, EC 2.3.1.133, 2.3.1.99, 3.1.2.-
   Quinate + Caffeoyl-CoA <=> CoA + Chlorogenate  (cytosol)
   Genes: g101215.t1 or g101556.t1 or g102294.t1 or g102449.t1 or g102452.t1 or g102756.t1 or g103303.t1 or g105136.t1 or g105281.t1 or g105283.t1 or g105284.t1 or g105556.t1 or g106037.t1 or g108924.t1 or g116060.t1 or g116228.t1 or g116251.t1 or g116252.t1 or g116274.t1 or g116289.t1 or g116294.t1 or g117371.t1 or g118687.t1 or g118691.t1 or g118709.t1 or g121748.t1 or g1243.t1 or g124738.t1 or g132966.t1 or g1339.t1 or g135076.t1 or g137338.t1 or g137339.t1 or g155198.t1 or g157323.t1 or g157324.t1 or g157931.t1 or g157932.t1 or g16812.t1 or g172912.t1 or g1733.t1 or g173776.t1 or g1743.t1 or g174426.t1 or g174427.t1 or g174428.t1 or g174429.t1 or g174550.t1 or g174551.t1 or g174552.t1 or g174743.t1 or g175399.t1 or g176193.t1 or g177131.t1 or g186860.t1 or g187115.t1 or g187214.t1 or g187216.t1 or g187222.t1 or g187229.t1 or g187232.t1 or g187236.t1 or g187241.t1 or g187436.t1 or g187448.t1 or g187460.t1 or g187579.t1 or g187726.t1 or g187780.t1 or g188389.t1 or g188390.t1 or g188393.t1 or g188394.t1 or g188397.t1 or g188400.t1 or g188401.t1 or g188403.t1 or g188404.t1 or g188405.t1 or g188916.t1 or g189142.t1 or g201773.t1 or g201797.t1 or g202176.t1 or g202178.t1 or g202186.t1 or g202192.t1 or g202197.t1 or g202414.t1 or g202554.t1 or g202834.t1 or g202955.t1 or g202978.t1 or g203534.t1 or g203536.t1 or g203547.t1 or g203568.t1 or g203574.t1 or g203575.t1 or g203581.t1 or g203584.t1 or g203586.t1 or g203806.t1 or g203963.t1 or g204507.t1 or g204513.t1 or g204521.t1 or g20679.t1 or g23782.t1 or g23783.t1 or g23786.t1 or g23787.t1 or g23789.t1 or g23795.t1 or g23796.t1 or g28408.t1 or g30180.t1 or g31106.t1 or g32875.t1 or g32876.t1 or g32881.t1 or g32886.t1 or g32889.t1 or g32891.t1 or g32892.t1 or g32893.t1 or g32894.t1 or g42493.t1 or g43033.t1 or g43972.t1 or g460.t1 or g47253.t1 or g49051.t1 or g49054.t1 or g49055.t1 or g49065.t1 or g49066.t1 or g49096.t1 or g49097.t1 or g49106.t1 or g49107.t1 or g49108.t1 or g49115.t1 or g49451.t1 or g49455.t1 or g49470.t1 or g58898.t1 or g60798.t1 or g64371.t1 or g65669.t1 or g69915.t1 or g70073.t1 or g70824.t1 or g71370.t1 or g71485.t1 or g71939.t1 or g74552.t1 or g75013.t1 or g77862.t1 or g81584.t1 or g86054.t1 or g86831.t1 or g86890.t1 or g93827.t1 or g94812.t1

5. trans-5-O-(4-coumaroyl)-D-quinate,NADPH:oxygen oxidoreductase, EC 1.14.13.36
   NADPH + O2 + H+ + p-Coumaroyl quinic acid <=> H2O + NADP + Chlorogenate  (cytosol)
   Genes: g174754.t1 or g174755.t1 or g174756.t1 or g174762.t1 or g174763.t1 or g174772.t1 or g174773.t1 or g1962.t1 or g1964.t1 or g22706.t1 or g3043.t1 or g3044.t1

6. RXN-2621, EC 3.1.2.-
   CoA + (3R,4R,5R)-5-{[(2E)-3-(3,4-dihydroxyphenyl)prop-2-enoyl]oxy}-3,4-dihydroxycyclohex-1-ene-1-carboxylate <=> Caffeoyl-CoA + Shikimate  (cytosol)

7. 4-Coumaroyl-CoA:shikimate O-(hydroxycinnamoyl)transferase, EC 2.3.1.133
   4-Coumaroyl-CoA + Shikimate <=> CoA + 4-Coumaroylshikimate  (cytosol)
   Genes: g101215.t1 or g101556.t1 or g102294.t1 or g102449.t1 or g102452.t1 or g102756.t1 or g103303.t1 or g105136.t1 or g105281.t1 or g105283.t1 or g105284.t1 or g105556.t1 or g106037.t1 or g108924.t1 or g116060.t1 or g116228.t1 or g116251.t1 or g116252.t1 or g116274.t1 or g116289.t1 or g116294.t1 or g117371.t1 or g118687.t1 or g118691.t1 or g118709.t1 or g121748.t1 or g1243.t1 or g124738.t1 or g132966.t1 or g1339.t1 or g135076.t1 or g137338.t1 or g137339.t1 or g155198.t1 or g157323.t1 or g157324.t1 or g157931.t1 or g157932.t1 or g16812.t1 or g172912.t1 or g1733.t1 or g173776.t1 or g1743.t1 or g174426.t1 or g174427.t1 or g174428.t1 or g174429.t1 or g174550.t1 or g174551.t1 or g174552.t1 or g174743.t1 or g175399.t1 or g176193.t1 or g177131.t1 or g186860.t1 or g187115.t1 or g187214.t1 or g187216.t1 or g187222.t1 or g187229.t1 or g187232.t1 or g187236.t1 or g187241.t1 or g187436.t1 or g187448.t1 or g187460.t1 or g187579.t1 or g187726.t1 or g187780.t1 or g188389.t1 or g188390.t1 or g188393.t1 or g188394.t1 or g188397.t1 or g188400.t1 or g188401.t1 or g188403.t1 or g188404.t1 or g188405.t1 or g188916.t1 or g189142.t1 or g201773.t1 or g201797.t1 or g202176.t1 or g202178.t1 or g202186.t1 or g202192.t1 or g202197.t1 or g202414.t1 or g202554.t1 or g202834.t1 or g202955.t1 or g202978.t1 or g203534.t1 or g203536.t1 or g203547.t1 or g203568.t1 or g203574.t1 or g203575.t1 or g203581.t1 or g203584.t1 or g203586.t1 or g203806.t1 or g203963.t1 or g204507.t1 or g204513.t1 or g204521.t1 or g20679.t1 or g23782.t1 or g23783.t1 or g23786.t1 or g23787.t1 or g23789.t1 or g23795.t1 or g23796.t1 or g28408.t1 or g30180.t1 or g31106.t1 or g32875.t1 or g32876.t1 or g32881.t1 or g32886.t1 or g32889.t1 or g32891.t1 or g32892.t1 or g32893.t1 or g32894.t1 or g42493.t1 or g43033.t1 or g43972.t1 or g460.t1 or g47253.t1 or g49051.t1 or g49054.t1 or g49055.t1 or g49065.t1 or g49066.t1 or g49096.t1 or g49097.t1 or g49106.t1 or g49107.t1 or g49108.t1 or g49115.t1 or g49451.t1 or g49455.t1 or g49470.t1 or g58898.t1 or g60798.t1 or g64371.t1 or g65669.t1 or g69915.t1 or g70073.t1 or g70824.t1 or g71370.t1 or g71485.t1 or g71939.t1 or g74552.t1 or g75013.t1 or g77862.t1 or g81584.t1 or g86054.t1 or g86831.t1 or g86890.t1 or g93827.t1 or g94812.t1

8. RXN-2581, EC 1.14.13.36
   NADPH + O2 + H+ + 4-Coumaroylshikimate <=> H2O + NADP + (3R,4R,5R)-5-{[(2E)-3-(3,4-dihydroxyphenyl)prop-2-enoyl]oxy}-3,4-dihydroxycyclohex-1-ene-1-carboxylate  (cytosol)
   Genes: g174754.t1 or g174755.t1 or g174756.t1 or g174762.t1 or g174763.t1 or g174772.t1 or g174773.t1 or g1962.t1 or g1964.t1 or g22706.t1 or g3043.t1 or g3044.t1

9. trans-Cinnamate:CoA ligase (AMP-forming), EC 6.2.1.-, 6.2.1.12
   ATP + CoA + (E)-Cinnamate <=> PPi + AMP + H+ + Cinnamoyl-CoA  (cytosol)
   Genes: 4CL1 [g100884.t1] or g102753.t1 or g105553.t1 or g133540.t1 or g135552.t1 or g137643.t1 or g152775.t1 or g187327.t1 or OPCL1 [g188543.t1] or 4CL1 [g189850.t1] or g33977.t1 or 4CL3 [g44857.t1] or 4CL1 [g47280.t1]

10. coniferyl alcohol:NADP+ oxidoreductase, EC 1.1.1.194, 1.1.1.195
   NADP + Coniferol <=> NADPH + H+ + Ferulaldehyde  (compartment w0)
   Genes: g100323.t1 or g100324.t1 or g100325.t1 or g116864.t1 or g121683.t1 or g121702.t1 or g124652.t1 or g124665.t1 or g157327.t1 or g157936.t1 or g175073.t1 or g175078.t1 or g175131.t1 or g175136.t1 or g175141.t1 or g175145.t1 or g175146.t1 or g175147.t1 or g175175.t1 or g175180.t1 or g175185.t1 or g175186.t1 or g175187.t1 or g175189.t1 or g175190.t1 or g175191.t1 or g175231.t1 or g175232.t1 or g175233.t1 or g175234.t1 or g175235.t1 or g175962.t1 or g175964.t1 or g175965.t1 or g175966.t1 or g175983.t1 or g175985.t1 or g175986.t1 or g175987.t1 or g176025.t1 or g176028.t1 or g176029.t1 or g176030.t1 or g176031.t1 or g189080.t1 or g24037.t1 or g27399.t1 or g27717.t1 or g29172.t1 or g29503.t1 or g31603.t1 or g31604.t1 or g31664.t1 or g31716.t1 or g31717.t1 or g31721.t1 or g31724.t1 or g31725.t1 or g31732.t1 or g31733.t1 or g31742.t1 or g31743.t1 or g31744.t1 or g31746.t1 or g31747.t1 or g31748.t1 or g31751.t1 or g31759.t1 or g31762.t1 or g31768.t1 or g31769.t1 or g31770.t1 or g31772.t1 or g31775.t1 or g31776.t1 or g31777.t1 or g31778.t1 or g32540.t1 or g32541.t1 or g32542.t1 or g32544.t1 or g32570.t1 or g34730.t1 or g42555.t1 or g42564.t1 or g42565.t1 or g46144.t1 or g61549.t1 or g61850.t1 or g68846.t1 or g72215.t1 or g75269.t1 or g86650.t1 or g87192.t1 or g99190.t1 or g99191.t1 or g99192.t1 or g99527.t1 or g99535.t1 or g99770.t1

11. S-Adenosyl-L-methionine:3,4-dihydroxy-trans-cinnamate, EC 2.1.1.68
   S-Adenosyl-L-methionine + Caffeate <=> S-Adenosyl-homocysteine + H+ + Ferulate  (cytosol)
   Genes: g160139.t1 or g31298.t1 or OMT1 [g44936.t1] or OMT1 [g45920.t1] or g98642.t1 or g98659.t1 or g99751.t1

12. S-Adenosyl-L-methionine:3,4-dihydroxy-trans-cinnamate, EC 2.1.1.68
   S-Adenosyl-L-methionine + 5-Hydroxyferulate <=> S-Adenosyl-homocysteine + H+ + Sinapate  (cytosol)
   Genes: g160139.t1 or g31298.t1 or OMT1 [g44936.t1] or OMT1 [g45920.t1] or g98642.t1 or g98659.t1 or g99751.t1

13. S-adenosyl-L-methionine:3,4-dihydroxy-trans-cinnamate, EC 2.1.1.68
   S-Adenosyl-L-methionine + 5-Hydroxyconiferaldehyde <=> S-Adenosyl-homocysteine + H+ + Sinapaldehyde  (cytosol)
   Genes: g160139.t1 or g31298.t1 or OMT1 [g44936.t1] or OMT1 [g45920.t1] or g98642.t1 or g98659.t1 or g99751.t1

14. Sinapyl alcohol:NADP+ oxidoreductase, EC 1.1.1.195
   NADPH + H+ + Sinapaldehyde <=> NADP + Sinapyl alcohol  (cytosol)
   Genes: g100323.t1 or g100324.t1 or g100325.t1 or g116864.t1 or g121683.t1 or g121702.t1 or g124652.t1 or g124665.t1 or g157327.t1 or g157936.t1 or g175073.t1 or g175078.t1 or g175131.t1 or g175136.t1 or g175141.t1 or g175145.t1 or g175146.t1 or g175147.t1 or g175175.t1 or g175180.t1 or g175185.t1 or g175186.t1 or g175187.t1 or g175189.t1 or g175190.t1 or g175191.t1 or g175231.t1 or g175232.t1 or g175233.t1 or g175234.t1 or g175235.t1 or g175962.t1 or g175964.t1 or g175965.t1 or g175966.t1 or g175983.t1 or g175985.t1 or g175986.t1 or g175987.t1 or g176025.t1 or g176028.t1 or g176029.t1 or g176030.t1 or g176031.t1 or g189080.t1 or g24037.t1 or g27399.t1 or g27717.t1 or g29172.t1 or g29503.t1 or g31603.t1 or g31604.t1 or g31664.t1 or g31716.t1 or g31717.t1 or g31721.t1 or g31724.t1 or g31725.t1 or g31732.t1 or g31733.t1 or g31742.t1 or g31743.t1 or g31744.t1 or g31746.t1 or g31747.t1 or g31748.t1 or g31751.t1 or g31759.t1 or g31762.t1 or g31768.t1 or g31769.t1 or g31770.t1 or g31772.t1 or g31775.t1 or g31776.t1 or g31777.t1 or g31778.t1 or g32540.t1 or g32541.t1 or g32542.t1 or g32544.t1 or g32570.t1 or g34730.t1 or g42555.t1 or g42564.t1 or g42565.t1 or g46144.t1 or g61549.t1 or g61850.t1 or g68846.t1 or g72215.t1 or g75269.t1 or g86650.t1 or g87192.t1 or g99190.t1 or g99191.t1 or g99192.t1 or g99527.t1 or g99535.t1 or g99770.t1

15. UDPglucose:coniferyl-alcohol 4'-beta-D-glucosyltransferase, EC 2.4.1.111
   UDP-glucose + Sinapyl alcohol <=> UDP + Syringin  (cytosol)
   Genes: UGT72E1 [g30645.t1] or UGT72E1 [g30659.t1] or UGT72E1 [g30661.t1] or UGT72E1 [g33314.t1]

16. sinapoyl aldehyde:NADP oxidoreductase, EC 1.2.1.68
   H2O + NADP + Sinapaldehyde <=> NADPH + 2 H+ + Sinapate  (cytosol)
   Genes: g202632.t1 or g202633.t1 or g204046.t1 or g204047.t1

17. Ferulate:CoA ligase (AMP-forming), EC 6.2.1.12, 6.2.1.34
   ATP + CoA + Ferulate <=> PPi + AMP + H+ + Feruloyl-CoA  (cytosol)
   Genes: 4CL1 [g100884.t1] or g102753.t1 or g105553.t1 or g133540.t1 or g135552.t1 or g137643.t1 or g152775.t1 or g187327.t1 or OPCL1 [g188543.t1] or 4CL1 [g189850.t1] or g33977.t1 or 4CL3 [g44857.t1] or 4CL1 [g47280.t1]

18. Coniferyl aldehyde:NADP+ oxidoreductase (CoA-cinnamoylating), EC 1.2.1.44
   NADP + CoA + Ferulaldehyde <=> NADPH + H+ + Feruloyl-CoA  (cytosol)
   Genes: g100008.t1 or CCR1 [g100843.t1] or g120401.t1 or g121205.t1 or g137713.t1 or g44838.t1 or CCR2 [g47178.t1] or g98937.t1

19. rxn02554, EC 1.14.13.-
   NADPH + O2 + H+ + Ferulate <=> H2O + NADP + 5-Hydroxyferulate  (cytosol)

20. Coniferyl aldehyde:NAD oxidoreductase, EC 1.2.1.68
   H2O + NAD + Ferulaldehyde <=> NADH + 2 H+ + Ferulate  (cytosol)
   Genes: g202632.t1 or g202633.t1 or g204046.t1 or g204047.t1

21. Coniferyl aldehyde:NADP oxidoreductase, EC 1.2.1.68
   H2O + NADP + Ferulaldehyde <=> NADPH + 2 H+ + Ferulate  (cytosol)
   Genes: g202632.t1 or g202633.t1 or g204046.t1 or g204047.t1

22. rxn02554, EC 1.14.13.-
   NADPH + O2 + H+ + Ferulate <=> H2O + NADP + 5-Hydroxyferulate  (r0)

23. Sinapyl alcohol:NADP+ oxidoreductase, EC 1.1.1.195
   NADPH + H+ + Sinapaldehyde <=> NADP + Sinapyl alcohol  (compartment w0)
   Genes: g100323.t1 or g100324.t1 or g100325.t1 or g116864.t1 or g121683.t1 or g121702.t1 or g124652.t1 or g124665.t1 or g157327.t1 or g157936.t1 or g175073.t1 or g175078.t1 or g175131.t1 or g175136.t1 or g175141.t1 or g175145.t1 or g175146.t1 or g175147.t1 or g175175.t1 or g175180.t1 or g175185.t1 or g175186.t1 or g175187.t1 or g175189.t1 or g175190.t1 or g175191.t1 or g175231.t1 or g175232.t1 or g175233.t1 or g175234.t1 or g175235.t1 or g175962.t1 or g175964.t1 or g175965.t1 or g175966.t1 or g175983.t1 or g175985.t1 or g175986.t1 or g175987.t1 or g176025.t1 or g176028.t1 or g176029.t1 or g176030.t1 or g176031.t1 or g189080.t1 or g24037.t1 or g27399.t1 or g27717.t1 or g29172.t1 or g29503.t1 or g31603.t1 or g31604.t1 or g31664.t1 or g31716.t1 or g31717.t1 or g31721.t1 or g31724.t1 or g31725.t1 or g31732.t1 or g31733.t1 or g31742.t1 or g31743.t1 or g31744.t1 or g31746.t1 or g31747.t1 or g31748.t1 or g31751.t1 or g31759.t1 or g31762.t1 or g31768.t1 or g31769.t1 or g31770.t1 or g31772.t1 or g31775.t1 or g31776.t1 or g31777.t1 or g31778.t1 or g32540.t1 or g32541.t1 or g32542.t1 or g32544.t1 or g32570.t1 or g34730.t1 or g42555.t1 or g42564.t1 or g42565.t1 or g46144.t1 or g61549.t1 or g61850.t1 or g68846.t1 or g72215.t1 or g75269.t1 or g86650.t1 or g87192.t1 or g99190.t1 or g99191.t1 or g99192.t1 or g99527.t1 or g99535.t1 or g99770.t1

24. 4-Coumaryl alcohol:NADP+ oxidoreductase, EC 1.1.1.195
   NADPH + H+ + p-Coumaraldehyde <=> NADP + p-Coumaryl alcohol  (compartment w0)
   Genes: g100323.t1 or g100324.t1 or g100325.t1 or g116864.t1 or g121683.t1 or g121702.t1 or g124652.t1 or g124665.t1 or g157327.t1 or g157936.t1 or g175073.t1 or g175078.t1 or g175131.t1 or g175136.t1 or g175141.t1 or g175145.t1 or g175146.t1 or g175147.t1 or g175175.t1 or g175180.t1 or g175185.t1 or g175186.t1 or g175187.t1 or g175189.t1 or g175190.t1 or g175191.t1 or g175231.t1 or g175232.t1 or g175233.t1 or g175234.t1 or g175235.t1 or g175962.t1 or g175964.t1 or g175965.t1 or g175966.t1 or g175983.t1 or g175985.t1 or g175986.t1 or g175987.t1 or g176025.t1 or g176028.t1 or g176029.t1 or g176030.t1 or g176031.t1 or g189080.t1 or g24037.t1 or g27399.t1 or g27717.t1 or g29172.t1 or g29503.t1 or g31603.t1 or g31604.t1 or g31664.t1 or g31716.t1 or g31717.t1 or g31721.t1 or g31724.t1 or g31725.t1 or g31732.t1 or g31733.t1 or g31742.t1 or g31743.t1 or g31744.t1 or g31746.t1 or g31747.t1 or g31748.t1 or g31751.t1 or g31759.t1 or g31762.t1 or g31768.t1 or g31769.t1 or g31770.t1 or g31772.t1 or g31775.t1 or g31776.t1 or g31777.t1 or g31778.t1 or g32540.t1 or g32541.t1 or g32542.t1 or g32544.t1 or g32570.t1 or g34730.t1 or g42555.t1 or g42564.t1 or g42565.t1 or g46144.t1 or g61549.t1 or g61850.t1 or g68846.t1 or g72215.t1 or g75269.t1 or g86650.t1 or g87192.t1 or g99190.t1 or g99191.t1 or g99192.t1 or g99527.t1 or g99535.t1 or g99770.t1

25. trans-5-O-(4-coumaroyl)-D-quinate,NADPH:oxygen oxidoreductase, EC 1.14.13.36
   NADPH + O2 + H+ + p-Coumaroyl quinic acid <=> H2O + NADP + Chlorogenate  (r0)
   Genes: g174754.t1 or g174755.t1 or g174756.t1 or g174762.t1 or g174763.t1 or g174772.t1 or g174773.t1 or g1962.t1 or g1964.t1 or g22706.t1 or g3043.t1 or g3044.t1

26. rxn04426, EC 1.14.13.-
   NADPH + O2 + H+ + Ferulaldehyde <=> H2O + NADP + 5-Hydroxyconiferaldehyde  (r0)

27. p-coumaroyl-CoA:quinate hydroxycinnamoyltransferase, EC 2.3.1.133
   4-Coumaroyl-CoA + Quinate <=> CoA + p-Coumaroyl quinic acid  (cytosol)
   Genes: g101215.t1 or g101556.t1 or g102294.t1 or g102449.t1 or g102452.t1 or g102756.t1 or g103303.t1 or g105136.t1 or g105281.t1 or g105283.t1 or g105284.t1 or g105556.t1 or g106037.t1 or g108924.t1 or g116060.t1 or g116228.t1 or g116251.t1 or g116252.t1 or g116274.t1 or g116289.t1 or g116294.t1 or g117371.t1 or g118687.t1 or g118691.t1 or g118709.t1 or g121748.t1 or g1243.t1 or g124738.t1 or g132966.t1 or g1339.t1 or g135076.t1 or g137338.t1 or g137339.t1 or g155198.t1 or g157323.t1 or g157324.t1 or g157931.t1 or g157932.t1 or g16812.t1 or g172912.t1 or g1733.t1 or g173776.t1 or g1743.t1 or g174426.t1 or g174427.t1 or g174428.t1 or g174429.t1 or g174550.t1 or g174551.t1 or g174552.t1 or g174743.t1 or g175399.t1 or g176193.t1 or g177131.t1 or g186860.t1 or g187115.t1 or g187214.t1 or g187216.t1 or g187222.t1 or g187229.t1 or g187232.t1 or g187236.t1 or g187241.t1 or g187436.t1 or g187448.t1 or g187460.t1 or g187579.t1 or g187726.t1 or g187780.t1 or g188389.t1 or g188390.t1 or g188393.t1 or g188394.t1 or g188397.t1 or g188400.t1 or g188401.t1 or g188403.t1 or g188404.t1 or g188405.t1 or g188916.t1 or g189142.t1 or g201773.t1 or g201797.t1 or g202176.t1 or g202178.t1 or g202186.t1 or g202192.t1 or g202197.t1 or g202414.t1 or g202554.t1 or g202834.t1 or g202955.t1 or g202978.t1 or g203534.t1 or g203536.t1 or g203547.t1 or g203568.t1 or g203574.t1 or g203575.t1 or g203581.t1 or g203584.t1 or g203586.t1 or g203806.t1 or g203963.t1 or g204507.t1 or g204513.t1 or g204521.t1 or g20679.t1 or g23782.t1 or g23783.t1 or g23786.t1 or g23787.t1 or g23789.t1 or g23795.t1 or g23796.t1 or g28408.t1 or g30180.t1 or g31106.t1 or g32875.t1 or g32876.t1 or g32881.t1 or g32886.t1 or g32889.t1 or g32891.t1 or g32892.t1 or g32893.t1 or g32894.t1 or g42493.t1 or g43033.t1 or g43972.t1 or g460.t1 or g47253.t1 or g49051.t1 or g49054.t1 or g49055.t1 or g49065.t1 or g49066.t1 or g49096.t1 or g49097.t1 or g49106.t1 or g49107.t1 or g49108.t1 or g49115.t1 or g49451.t1 or g49455.t1 or g49470.t1 or g58898.t1 or g60798.t1 or g64371.t1 or g65669.t1 or g69915.t1 or g70073.t1 or g70824.t1 or g71370.t1 or g71485.t1 or g71939.t1 or g74552.t1 or g75013.t1 or g77862.t1 or g81584.t1 or g86054.t1 or g86831.t1 or g86890.t1 or g93827.t1 or g94812.t1

28. RXN-2581, EC 1.14.13.36
   NADPH + O2 + H+ + 4-Coumaroylshikimate <=> H2O + NADP + (3R,4R,5R)-5-{[(2E)-3-(3,4-dihydroxyphenyl)prop-2-enoyl]oxy}-3,4-dihydroxycyclohex-1-ene-1-carboxylate  (r0)
   Genes: g174754.t1 or g174755.t1 or g174756.t1 or g174762.t1 or g174763.t1 or g174772.t1 or g174773.t1 or g1962.t1 or g1964.t1 or g22706.t1 or g3043.t1 or g3044.t1

29. coniferyl alcohol:NADP+ oxidoreductase, EC 1.1.1.194, 1.1.1.195
   NADP + Coniferol <=> NADPH + H+ + Ferulaldehyde  (cytosol)
   Genes: g100323.t1 or g100324.t1 or g100325.t1 or g116864.t1 or g121683.t1 or g121702.t1 or g124652.t1 or g124665.t1 or g157327.t1 or g157936.t1 or g175073.t1 or g175078.t1 or g175131.t1 or g175136.t1 or g175141.t1 or g175145.t1 or g175146.t1 or g175147.t1 or g175175.t1 or g175180.t1 or g175185.t1 or g175186.t1 or g175187.t1 or g175189.t1 or g175190.t1 or g175191.t1 or g175231.t1 or g175232.t1 or g175233.t1 or g175234.t1 or g175235.t1 or g175962.t1 or g175964.t1 or g175965.t1 or g175966.t1 or g175983.t1 or g175985.t1 or g175986.t1 or g175987.t1 or g176025.t1 or g176028.t1 or g176029.t1 or g176030.t1 or g176031.t1 or g189080.t1 or g24037.t1 or g27399.t1 or g27717.t1 or g29172.t1 or g29503.t1 or g31603.t1 or g31604.t1 or g31664.t1 or g31716.t1 or g31717.t1 or g31721.t1 or g31724.t1 or g31725.t1 or g31732.t1 or g31733.t1 or g31742.t1 or g31743.t1 or g31744.t1 or g31746.t1 or g31747.t1 or g31748.t1 or g31751.t1 or g31759.t1 or g31762.t1 or g31768.t1 or g31769.t1 or g31770.t1 or g31772.t1 or g31775.t1 or g31776.t1 or g31777.t1 or g31778.t1 or g32540.t1 or g32541.t1 or g32542.t1 or g32544.t1 or g32570.t1 or g34730.t1 or g42555.t1 or g42564.t1 or g42565.t1 or g46144.t1 or g61549.t1 or g61850.t1 or g68846.t1 or g72215.t1 or g75269.t1 or g86650.t1 or g87192.t1 or g99190.t1 or g99191.t1 or g99192.t1 or g99527.t1 or g99535.t1 or g99770.t1

30. rxn04426, EC 1.14.13.-
   NADPH + O2 + H+ + Ferulaldehyde <=> H2O + NADP + 5-Hydroxyconiferaldehyde  (cytosol)

31. UDPglucose:coniferyl-alcohol 4'-beta-D-glucosyltransferase, EC 2.4.1.111
   UDP-glucose + Coniferol <=> UDP + Coniferin  (cytosol)
   Genes: UGT72E1 [g30645.t1] or UGT72E1 [g30659.t1] or UGT72E1 [g30661.t1] or UGT72E1 [g33314.t1]

32. CONIFERIN-BETA-GLUCOSIDASE-RXN, EC 3.2.1.126
   H2O + Coniferin <=> beta-D-Glucose + Coniferol  (cytosol)

Subsystem: Phenylpropanoid biosynthesis